Bacterial chemotaxis - Bacillus sp. H15-1
KEGG pathway bach02030
Organism: Bacillus sp. H15-1 (Prokaryotes > Bacteria > Bacilli > Bacillus)
Derived from the reference map by orthology, which does not show that the pathway is active here.
Only part of this genome's gene assignments is listed here.
Class: Cellular Processes > Cell motility

Chemotaxis is the process by which cells sense chemical gradients in their environment and then move towards more favorable conditions. In chemotaxis, events at the receptors control autophosphorylation of the CheA histidine kinase, and the phosphohistidine is the substrate for the response regulator CheY, which catalyzes the transfer of the phosphoryl group to a conserved aspartate. The resulting CheY-P can interact with the switch mechanism in the motor. This interaction causes a change in behavior, such as in direction or speed of rotation of flagella.

Interactions and regulation (reference wiring, genes placed by orthology):
Key: -> activation, -| inhibition, => induced expression, =| repressed expression, --- binding, -+- dissociation, ..> indirect effect, -/- lost interaction, ... state change.
BSZ43_09120 [cheA] -> BSZ43_09115 [cheB] (phosphorylation)

Genes:
BSZ43_09060: flagellar motor switch protein FliM [K02416]
BSZ43_09120: chemotaxis protein CheA [K03407; EC 2.7.13.3]
BSZ43_09115: chemotaxis response regulator protein-glutamate methylesterase [K03412; EC 3.1.1.61, 3.5.1.44]
